Glycine, serine and threonine metabolism in Lactobacillus amylovorus DSM 20531
Subsystem of Lactobacillus amylovorus DSM 20531 (Tjmoutinho/Lactobacillus), a genome-scale metabolic model of Lactobacillus amylovorus DSM 20531. It holds 16 reactions and 22 genes.
The model file names no subsystems; reactions are grouped by the subsystem or pathway that their identifiers have in BiGG, VMH, KEGG or MetaCyc, so a group may be only a fragment of its pathway.

1. ATP:L-aspartate 4-phosphotransferase (rxn00337_c), EC 2.7.2.4
   ATP + L-Aspartate <=> ADP + 4-Phospho-L-aspartate  (cytosol)
   Genes: 1423723_._10_._peg_._851 or 1423723_._10_._peg_._934 or 1423723_._10_._peg_._935 or 1423723_._10_._peg_._936

2. L-Aspartate-4-semialdehyde:NADP+ oxidoreductase (phosphorylating) (rxn01643_c), EC 1.2.1.11
   NADPH + H+ + 4-Phospho-L-aspartate => NADP + Phosphate + L-Aspartate4-semialdehyde  (cytosol)
   Genes: 1423723_._10_._peg_._858 or 1423723_._10_._peg_._858

3. L-Homoserine:NAD+ oxidoreductase (rxn01301_c), EC 1.1.1.3
   NAD + L-Homoserine <=> NADH + H+ + L-Aspartate4-semialdehyde  (cytosol)
   Genes: (1423723_._10_._peg_._938 or 1423723_._10_._peg_._939 or 1423723_._10_._peg_._940 or 1423723_._10_._peg_._941) or (1423723_._10_._peg_._938 or 1423723_._10_._peg_._939 or 1423723_._10_._peg_._940 or 1423723_._10_._peg_._941)

4. L-Homoserine:NADP+ oxidoreductase (rxn01302_c), EC 1.1.1.3
   NADP + L-Homoserine <=> NADPH + H+ + L-Aspartate4-semialdehyde  (cytosol)
   Genes: (1423723_._10_._peg_._938 or 1423723_._10_._peg_._939 or 1423723_._10_._peg_._940 or 1423723_._10_._peg_._941) or (1423723_._10_._peg_._938 or 1423723_._10_._peg_._939 or 1423723_._10_._peg_._940 or 1423723_._10_._peg_._941)

5. ATP:(R)-glycerate 3-phosphotransferase (rxn01102_c), EC 2.7.1.31
   ATP + Glycerate <=> ADP + H+ + 3-Phosphoglycerate  (cytosol)
   Genes: 1423723_._10_._peg_._1798 or 1423723_._10_._peg_._128

6. D-Glycerate:NADP+ 2-oxidoreductase (rxn01013_c), EC 1.1.1.79, 1.1.1.81
   NADP + Glycerate <=> NADPH + H+ + Hydroxypyruvate  (cytosol)
   Genes: 1423723_._10_._peg_._61 or 1423723_._10_._peg_._61

7. D-Glycerate:NAD+ 2-oxidoreductase (rxn01011_c), EC 1.1.1.26, 1.1.1.29, 1.1.1.81
   NAD + Glycerate <=> NADH + H+ + Hydroxypyruvate  (cytosol)
   Genes: 1423723_._10_._peg_._61 or 1423723_._10_._peg_._61 or 1423723_._10_._peg_._61

8. ATP:L-homoserine O-phosphotransferase (rxn01300_c), EC 2.7.1.39
   ATP + L-Homoserine <=> ADP + H+ + O-Phospho-L-homoserine  (cytosol)
   Genes: 1423723_._10_._peg_._942 or 1423723_._10_._peg_._943

9. O-phospho-L-homoserine phosphate-lyase (adding water;L-threonine-forming) (rxn01069_c), EC 4.2.3.1, 4.2.99.2
   H2O + O-Phospho-L-homoserine => Phosphate + L-Threonine  (cytosol)
   Genes: 1423723_._10_._peg_._937

10. rxn12191 (rxn12191_c), EC 1.1.1.-, 1.1.1.1
   NADP + Choline <=> NADPH + H+ + Betaine aldehyde  (cytosol)
   Genes: 1423723_._10_._peg_._1239 or 1423723_._10_._peg_._1466 or 1423723_._10_._peg_._294

11. choline dehydrogenase (rxn10770_c), EC 1.1.1.1
   NAD + Choline <=> NADH + H+ + Betaine aldehyde  (cytosol)
   Genes: 1423723_._10_._peg_._1239 or 1423723_._10_._peg_._1466 or 1423723_._10_._peg_._294

12. (R)-1-Aminopropan-2-ol:NAD+ oxidoreductase (rxn02667_c), EC 1.1.1.75
   NAD + 1-Aminopropan-2-ol => NADH + H+ + Aminoacetone  (cytosol)

13. Aminoacetone:oxygen oxidoreductase(deaminating)(flavin-containing) (rxn01833_c), EC 1.4.3.21, 1.4.3.4
   H2O + O2 + Aminoacetone => NH3 + H2O2 + 2-Oxopropanal  (cytosol)

14. L-serine ammonia-lyase (rxn00165_c), EC 4.2.1.13, 4.3.1.17, 4.3.1.19
   L-Serine => NH3 + Pyruvate  (cytosol)
   Genes: 1423723_._10_._peg_._1010 and 1423723_._10_._peg_._1011

15. 5,10-Methylenetetrahydrofolate:glycine hydroxymethyltransferase (rxn00692_c), EC 2.1.2.1
   H2O + Glycine + 5-10-Methylenetetrahydrofolate <=> L-Serine + Tetrahydrofolate  (cytosol)
   Genes: 1423723_._10_._peg_._2121

16. S-aminomethyldihydrolipoylprotein:(6S)-tetrahydrofolate aminomethyltransferase (ammonia-forming) (rxn06600_c), EC 2.1.2.10
   Tetrahydrofolate + S-Aminomethyldihydrolipoylprotein => NH3 + 5-10-Methylenetetrahydrofolate + Dihydrolipolprotein  (cytosol)
   Genes: 1423723_._10_._peg_._1767

Genes: 1423723_._10_._peg_._1010, 1423723_._10_._peg_._1011, 1423723_._10_._peg_._851, 1423723_._10_._peg_._934, 1423723_._10_._peg_._935, 1423723_._10_._peg_._936, 1423723_._10_._peg_._1798, 1423723_._10_._peg_._128, 1423723_._10_._peg_._2121, 1423723_._10_._peg_._938, 1423723_._10_._peg_._939, 1423723_._10_._peg_._940, 1423723_._10_._peg_._941, 1423723_._10_._peg_._858, 1423723_._10_._peg_._61, 1423723_._10_._peg_._942, 1423723_._10_._peg_._943, 1423723_._10_._peg_._1239, 1423723_._10_._peg_._1466, 1423723_._10_._peg_._294, 1423723_._10_._peg_._937, 1423723_._10_._peg_._1767